One subsystem of gapfilled_cpd00345_c0 (C-CoMP-STC/GEM-mit1002), a genome-scale metabolic model of an organism or community that the file does not name: 6 reactions and 5 genes.
The model file names no subsystems; reactions are grouped by the subsystem or pathway that their identifiers have in BiGG, VMH, KEGG or MetaCyc, so a group may be only a fragment of its pathway.

1. carbonate hydro-lyase (carbon-dioxide-forming), EC 4.2.1.1
   H+ + H2CO3 ⇌ H2O + CO2  (cytosol)
   Genes: 1093

2. Cyanate C-N-lyase, EC 4.2.1.104
   H+ + H2CO3 + Cyanate ⇌ CO2 + Carbamate  (cytosol)
   Genes: 1465

3. carbamate hydro-lyase, EC 3.5.1.110, 4.2.1.104
   2 H+ + Carbamate → CO2 + NH3  (cytosol)

4. Ammonia:ferredoxin oxidoreductase, EC 1.7.7.1
   2 H2O + NH3 + 6 Oxidizedferredoxin ⇌ 7 H+ + Nitrite + 6 Reducedferredoxin  (cytosol)

5. ammonium-hydroxide:NADP+ oxidoreductase, EC 1.6.6.-, 1.7.1.15, 1.7.1.4
   3 NADH + 5 H+ + Nitrite → 2 H2O + 3 NAD + NH3  (cytosol)
   Genes: 681 and 679 and 680

6. Nitrite reductase (NAD(P)H), EC 1.7.1.4
   3 NADPH + 5 H+ + Nitrite → 2 H2O + 3 NADP + NH3  (cytosol)
   Genes: 679 or 680

Subsystem: Nitrogen metabolism